Path2Models BMID000000141811: beta-Alanine metabolism
Organism: Bacillus coagulans 36D1
11 reactions and 12 genes.
The model assigns no subsystems; reactions are grouped by the KEGG pathway of their KEGG reaction, so a group may be only a fragment of its pathway. Arrows are two-way because the pipeline did not curate directions.

1. 4-aminobutanal:NAD+ 1-oxidoreductase, EC 1.2.1.-, 1.2.1.19, 1.2.1.3
   H2O + 4-ammoniobutanal + NAD(+) <=> 2 H(+) + NADH(2-) + 4-aminobutanoate  (intracellular)
   Genes: Bcoa_2334
   KEGG R02549

2. 3-Oxopropanoate:NAD+ oxidoreductase (decarboxylating, CoA-acetylating), EC 1.2.1.-, 1.2.1.18, 1.2.1.27
   CoA + 3-oxopropanoate + NAD(+) <=> NADH(2-) + CO(2) + acetyl-CoA(4-)  (intracellular)
   Genes: Bcoa_0735
   KEGG R00705

3. 3-Oxopropanoate:NADP+ oxidoreductase (decarboxylating, CoA-acetylating), EC 1.2.1.-, 1.2.1.18
   CO(2) + acetyl-CoA(4-) + NADPH <=> CoA + 3-oxopropanoate + NADP(+)  (intracellular)
   Genes: Bcoa_0735
   KEGG R00706

4. beta-alanine:2-oxoglutarate aminotransferase, EC 2.6.1.19, 2.6.1.55
   3-oxopropanoate + L-glutamate <=> beta-alanine zwitterion + 2-oxoglutarate  (intracellular)
   Genes: Bcoa_0948 or Bcoa_1907 or MetaCyc_GH5A_1880_MONOMER
   KEGG R00908

5. (R)-Pantoate:beta-alanine ligase (AMP-forming), EC 6.3.2.1
   H(+) + diphosphate(3-) + AMP + (R)-pantothenate <=> beta-alanine zwitterion + ATP + (R)-pantoate  (intracellular)
   Genes: Bcoa_2985 or MetaCyc_GH5A_2950_MONOMER
   KEGG R02473

6. L-aspartate 1-carboxy-lyase (beta-alanine-forming), EC 4.1.1.11, 4.1.1.15
   H(+) + L-aspartate(1-) <=> CO(2) + beta-alanine zwitterion  (intracellular)
   Genes: Bcoa_2986 or MetaCyc_GH5A_2951_MONOMER
   KEGG R00489

7. 3-aminopropanal:NAD+ oxidoreductase, EC 1.2.1.-, 1.2.1.19, 1.2.1.3, 1.2.1.5, 1.2.1.8
   H2O + 3-ammoniopropanal + NAD(+) <=> 2 H(+) + NADH(2-) + beta-alanine zwitterion  (intracellular)
   Genes: Bcoa_2334
   KEGG R00904

8. L-Alanine:3-oxopropanoate aminotransferase, EC 2.6.1.18
   3-oxopropanoate + L-alanine zwitterion <=> beta-alanine zwitterion + pyruvate  (intracellular)
   Genes: Bcoa_0948 or Bcoa_1907
   KEGG R00907

9. N-Carbamoyl-beta-alanine amidohydrolase, EC 3.5.1.6
   2 H(+) + H2O + N-carbamoyl-beta-alaninate <=> CO(2) + beta-alanine zwitterion + NH4(+)  (intracellular)
   KEGG R00905

10. 5,6-Dihydrouracil:NADP+ oxidoreductase, EC 1.3.1.1, 1.3.1.2
   H(+) + uracil + NADPH <=> NADP(+) + 5,6-dihydrouracil  (intracellular)
   Genes: MetaCyc_GH5A_939_MONOMER
   KEGG R00978

11. 5,6-Dihydrouracil amidohydrolase, EC 3.5.2.2
   H2O + 5,6-dihydrouracil <=> H(+) + N-carbamoyl-beta-alaninate  (intracellular)
   Genes: Bcoa_0942 or MetaCyc_GH5A_938_MONOMER
   KEGG R02269

Genes: Bcoa_0942, MetaCyc_GH5A_938_MONOMER, Bcoa_2334, Bcoa_0735, Bcoa_0948, Bcoa_1907, MetaCyc_GH5A_1880_MONOMER, Bcoa_2985, MetaCyc_GH5A_2950_MONOMER, Bcoa_2986, MetaCyc_GH5A_2951_MONOMER, MetaCyc_GH5A_939_MONOMER